Nucleotide Salvage Pathway in an organism or community that the file does not name
Subsystem of EcuniculiGBM1 (maureencarey/paradigm), a genome-scale metabolic model of an organism or community that the file does not name. It holds 37 reactions and 17 genes.
The model file names no subsystems; reactions are grouped by the subsystem or pathway that their identifiers have in BiGG, VMH, KEGG or MetaCyc, so a group may be only a fragment of its pathway.

reaction | equation | compartment | EC | gene rule | PMID
ADNK1: Adenosine kinase | Adenosine + ATP → ADP + AMP + H+ | cytosol | 2.7.1.20, 2.7.1.74 | ECU06_0650-t26_1-p1 | -
DURIK1: Deoxyuridine kinase (ATP:Deoxyuridine) | ATP + Deoxyuridine → ADP + DUMP + H+ | cytosol | 2.7.1.21, 2.7.1.145 | ECU01_0740i-t26_1-p1 | -
URIDK2r: Uridylate kinase (dUMP) | ATP + DUMP → ADP + DUDP | cytosol | 2.7.4.9, 2.7.4.13, 2.7.4.4 | ECU03_1270-t26_1-p1 | -
NDPK6: Nucleoside-diphosphate kinase (ATP:dUDP) | ATP + DUDP → ADP + DUTP | cytosol | 2.7.4.6 | ECU06_1530-t26_1-p1 | -
DUTPDP: DUTP diphosphatase | DUTP + H2O → DUMP + H+ + Diphosphate | cytosol | 3.6.1.23, 3.6.1.9, 3.6.1.- | ECU06_0430-t26_1-p1 | -
TMDS: Thymidylate synthase | DUMP + 5,10-Methylenetetrahydrofolate → 7,8-Dihydrofolate + DTMP | cytosol | 2.1.1.45 | ECU01_0180-t26_1-p1 or ECU01_1430-t26_1-p1 | -
DTMPK: DTMP kinase | ATP + DTMP → ADP + DTDP | cytosol | 2.7.4.9, 2.7.4.13, 2.7.4.12 | ECU04_1220-t26_1-p1 | -
NDPK4: Nucleoside-diphosphate kinase (ATP:dTDP) | ATP + DTDP → ADP + DTTP | cytosol | 2.7.4.6 | ECU06_1530-t26_1-p1 | -
RNDR1b: Ribonucleoside-diphosphate reductase (ADP) (glutaredoxin) | ADP + Glutaredoxin (reduced) → DADP + Glutaredoxin (oxidized) + H2O | cytosol | - | ECU05_1380-t26_1-p1 | -
NDPK8: Nucleoside-diphosphate kinase (ATP:dADP) | ATP + DADP → ADP + DATP | cytosol | 2.7.4.6 | ECU06_1530-t26_1-p1 | -
RNDR2b: Ribonucleoside-diphosphate reductase (GDP) (glutaredoxin) | GDP + Glutaredoxin (reduced) → DGDP + Glutaredoxin (oxidized) + H2O | cytosol | - | ECU05_1380-t26_1-p1 | -
NDPK5: Nucleoside-diphosphate kinase (ATP:dGDP) | ATP + DGDP → ADP + DGTP | cytosol | 2.7.4.6 | ECU06_1530-t26_1-p1 | -
RNDR4b: Ribonucleoside-diphosphate reductase (UDP) (glutaredoxin) | Glutaredoxin (reduced) + UDP → DUDP + Glutaredoxin (oxidized) + H2O | cytosol | - | ECU05_1380-t26_1-p1 | -
DADK: Deoxyadenylate kinase | ATP + DAMP → ADP + DADP | cytosol | 2.7.4.11, 2.7.4.3, 2.7.4.13 | ECU06_0650-t26_1-p1 or ECU10_0960-t26_1-p1 | -
GK1: Guanylate kinase (GMP:ATP) | ATP + GMP → ADP + GDP | cytosol | 2.7.4.8 | ECU01_1220-t26_1-p1 | -
GUAD: Guanine deaminase | Guanine + H2O + H+ → Ammonium + Xanthine | cytosol | 3.5.4.3 | ECU09_1960-t26_1-p1 | -
TMDK1: Thymidine kinase (ATP:thymidine) | ATP + Thymidine → ADP + DTMP + H+ | cytosol | 2.7.1.21, 2.7.1.145 | ECU01_0740i-t26_1-p1 | -
UMPK: UMP kinase | ATP + UMP → ADP + UDP | cytosol | 2.7.4.22, 2.7.4.14, 2.7.4.4 | ECU03_1270-t26_1-p1 | -
ADK3: Adentylate kinase (GTP) | AMP + GTP → ADP + GDP | cytosol | 2.7.4.10, 2.7.4.4 | ECU06_0650-t26_1-p1 | -
AP4AS: Ap4A synthetase | 2 ATP + H+ → P1,P4-Bis(5'-adenosyl) tetraphosphate + Diphosphate | cytosol | 2.7.7 | ECU04_0580-t26_1-p1 | -
CSND: Cytosine deaminase | Cytosine + H2O + H+ → Ammonium + Uracil | cytosol | 3.5.4.1 | ECU09_1960-t26_1-p1 | -
DGK1: Deoxyguanylate kinase (dGMP:ATP) | ATP + DGMP → ADP + DGDP | cytosol | 2.7.4.13, 2.7.4.12, 2.7.4.8 | ECU01_1220-t26_1-p1 | -
MSAR: Malonic semialdehyde reductase | H+ + Malonate semialdehyde + NADPH → 3-Hydroxypropanoate + NADP+ | cytosol | 1.1.1.298, 1.1.1.- | ECU08_1150-t26_1-p1 | -
NDPK1: Nucleoside-diphosphate kinase (ATP:GDP) | ATP + GDP → ADP + GTP | cytosol | 2.7.4.6 | ECU06_1530-t26_1-p1 | -
NDPK2: Nucleoside-diphosphate kinase (ATP:UDP) | ATP + UDP → ADP + UTP | cytosol | 2.7.4.6 | ECU06_1530-t26_1-p1 | -
RNDR2: Ribonucleoside-diphosphate reductase (GDP) | GDP + Reduced thioredoxin → DGDP + H2O + Oxidized thioredoxin | cytosol | 1.17.4.1 | (ECU06_0730-t26_1-p1 and ECU10_0920-t26_1-p1) or ECU10_0920-t26_1-p1 | -
ADK1: Adenylate kinase | AMP + ATP → 2 ADP | cytosol | 2.7.4.3 | ECU06_0650-t26_1-p1 or ECU10_0960-t26_1-p1 | -
ADK4: Adentylate kinase (ITP) | AMP + ITP → ADP + IDP | cytosol | - | ECU06_0650-t26_1-p1 | -
CYTK1: Cytidylate kinase (CMP) | ATP + CMP → ADP + CDP | cytosol | 2.7.4.25, 2.7.4.14 | ECU03_1270-t26_1-p1 | -
NDPK3: Nucleoside-diphosphate kinase (ATP:CDP) | ATP + CDP → ADP + CTP | cytosol | 2.7.4.6 | ECU06_1530-t26_1-p1 | -
RNDR3: Ribonucleoside-diphosphate reductase (CDP) | CDP + Reduced thioredoxin → DCDP + H2O + Oxidized thioredoxin | cytosol | 1.17.4.1 | (ECU06_0730-t26_1-p1 and ECU10_0920-t26_1-p1) or ECU10_0920-t26_1-p1 | -
NDPK7: Nucleoside-diphosphate kinase (ATP:dCDP) | ATP + DCDP → ADP + DCTP | cytosol | 2.7.4.6 | ECU06_1530-t26_1-p1 | -
RNDR3b: Ribonucleoside-diphosphate reductase (CDP) (glutaredoxin) | CDP + Glutaredoxin (reduced) → DCDP + Glutaredoxin (oxidized) + H2O | cytosol | - | ECU05_1380-t26_1-p1 | -
CYTK2: Cytidylate kinase (dCMP) | ATP + DCMP → ADP + DCDP | cytosol | 2.7.4.25, 2.7.4.13, 2.7.4.14 | ECU03_1270-t26_1-p1 | -
DURADx: Dihydrouracil dehydrogenase (NAD) | 5,6-dihydrouracil + NAD+ → H+ + NADH + Uracil | cytosol | 1.3.1.1 | ECU11_1310-t26_1-p1 | -
RNDR1: Ribonucleoside-diphosphate reductase (ADP) | ADP + Reduced thioredoxin → DADP + H2O + Oxidized thioredoxin | cytosol | 1.17.4.1 | (ECU06_0730-t26_1-p1 and ECU10_0920-t26_1-p1) or ECU10_0920-t26_1-p1 | -
RNDR4: Ribonucleoside-diphosphate reductase (UDP) | Reduced thioredoxin + UDP → DUDP + H2O + Oxidized thioredoxin | cytosol | 1.17.4.1 | (ECU06_0730-t26_1-p1 and ECU10_0920-t26_1-p1) or ECU10_0920-t26_1-p1 | -

Genes: ECU06_0650-t26_1-p1, ECU01_0740i-t26_1-p1, ECU06_0430-t26_1-p1, ECU06_1530-t26_1-p1, ECU05_1380-t26_1-p1, ECU06_0730-t26_1-p1, ECU10_0920-t26_1-p1, ECU10_0960-t26_1-p1, ECU01_1220-t26_1-p1, ECU09_1960-t26_1-p1, ECU03_1270-t26_1-p1, ECU04_0580-t26_1-p1, ECU04_1220-t26_1-p1, ECU08_1150-t26_1-p1, ECU11_1310-t26_1-p1, ECU01_0180-t26_1-p1, ECU01_1430-t26_1-p1